Path2Models BMID000000140905: Phenylalanine, tyrosine and tryptophan biosynthesis
Organism: Homo sapiens
8 reactions and 10 genes.
The model assigns no subsystems; reactions are grouped by the KEGG pathway of their KEGG reaction, so a group may be only a fragment of its pathway. Arrows are two-way because the pipeline did not curate directions.

1. L-Phenylalanine:2-oxoglutarate aminotransferase (MNXR32168_i), EC 2.6.1.1, 2.6.1.24, 2.6.1.42, 2.6.1.5, 2.6.1.57, 2.6.1.58, 2.6.1.60, 2.6.1.7, 2.6.1.9
   2-oxoglutarate + L-phenylalanine <=> keto-phenylpyruvate + L-glutamate  (intracellular)
   Genes: TAT or GOT1 or GOT2 or IL4I1 or MetaCyc_HS04361_MONOMER or MetaCyc_HS04858_MONOMER or MetaCyc_HS14628_MONOMER or MetaCyc_HS16074_MONOMER

2. L-tyrosine:2-oxoglutarate aminotransferase (MNXR32524_i), EC 2.6.1.1, 2.6.1.5, 2.6.1.57, 2.6.1.9
   2-oxoglutarate + L-tyrosine zwitterion <=> 3-(4-hydroxyphenyl)pyruvate + L-glutamate  (intracellular)
   Genes: TAT or GOT1 or GOT2 or IL4I1 or MetaCyc_HS06761_MONOMER

3. L-Tyrosine:oxygen oxidoreductase (deaminating) (MNXR14134_i), EC 1.4.3.2
   H(+) + H2O + dioxygen + L-tyrosine zwitterion <=> H(+) + NH4(+) + 3-(4-hydroxyphenyl)pyruvate + hydrogen peroxide  (intracellular)
   Genes: IL4I1 or GOT1 or GOT2 or TAT

4. L-tyrosine:pyruvate aminotransferase (MNXR18726_i), EC 2.6.1.58
   pyruvate + L-tyrosine zwitterion <=> 3-(4-hydroxyphenyl)pyruvate + L-alanine zwitterion  (intracellular)
   Genes: IL4I1 or GOT1 or GOT2 or TAT

5. L-phenylalanine:pyruvate aminotransferase (MNXR8072_i), EC 2.6.1.58
   pyruvate + L-phenylalanine <=> keto-phenylpyruvate + L-alanine zwitterion  (intracellular)
   Genes: IL4I1 or GOT1 or GOT2 or TAT

6. L-Phenylalanine:oxygen oxidoreductase (deaminating) (MNXR10200_i), EC 1.4.3.2
   H2O + dioxygen + L-phenylalanine <=> NH4(+) + keto-phenylpyruvate + hydrogen peroxide  (intracellular)
   Genes: IL4I1 or GOT1 or GOT2 or TAT

7. L-phenylalanine:NAD+ oxidoreductase (deaminating) (MNXR7121_i), EC 1.4.1.20, 1.4.1.9
   H2O + NAD(+) + L-phenylalanine <=> H(+) + NADH(2-) + NH4(+) + keto-phenylpyruvate  (intracellular)
   Genes: IL4I1 or GOT1 or GOT2 or TAT

8. L-Phenylalanine,tetrahydrobiopterin:oxygen oxidoreductase (4-hydroxylating) (MNXR4243_i), EC 1.14.16.1
   5,6,7,8-tetrahydrobiopterin + dioxygen + L-phenylalanine <=> H2O + D-erythro-7,8-dihydrobiopterin + L-tyrosine zwitterion  (intracellular)
   Genes: PAH

Genes: TAT, GOT1, GOT2, IL4I1, MetaCyc_HS06761_MONOMER, MetaCyc_HS04361_MONOMER, MetaCyc_HS04858_MONOMER, MetaCyc_HS14628_MONOMER, MetaCyc_HS16074_MONOMER, PAH